# Base excision repair - Actinoplanes sp. SE50/110
KEGG pathway ase03410
Organism: Actinoplanes sp. SE50/110 (Prokaryotes > Bacteria > Actinomycetota > Actinoplanes)
The steps and any description are KEGG's general ones. This genome's genes are matched to them by orthology.
Class: Genetic Information Processing > Replication and repair

Base excision repair (BER) is the predominant DNA damage repair pathway for the processing of small base lesions, derived from oxidation and alkylation damages. BER is normally defined as DNA repair initiated by lesion-specific DNA glycosylases and completed by either of the two sub-pathways: short-patch BER where only one nucleotide is replaced and long-patch BER where 2-13 nucleotides are replaced. Each sub-pathway of BER relies on the formation of protein complexes that assemble at the site of the DNA lesion and facilitate repair in a coordinated fashion. This process of complex formation appears to provide an increase in specificity and efficiency to the BER pathway, thereby facilitating the maintenance of genome integrity by preventing the accumulation of highly toxic repair intermediates.

Genes:
* nth (ACPL_8102): endonuclease III [K10773; EC 3.2.2.-, 4.2.99.18]
* ung (ACPL_847): uracil-DNA glycosylase [K03648; EC 3.2.2.27]
* mutY (ACPL_8051): A/G-specific adenine glycosylase [K03575; EC 3.2.2.31]
* ACPL_6387: DNA-3-methyladenine glycosylase [K03652; EC 3.2.2.21]
* fpg (ACPL_7316): formamidopyrimidine-DNA glycosylase [K10563; EC 3.2.2.23, 4.2.99.18]
* ACPL_8276: formamidopyrimidine-DNA glycosylase [K10563; EC 3.2.2.23, 4.2.99.18]
* nei1 (ACPL_7182): endonuclease VIII [K05522; EC 3.2.2.-, 4.2.99.18]
* ACPL_7528: endonuclease VIII [K05522; EC 3.2.2.-, 4.2.99.18]
* ACPL_7689: AraC family transcriptional regulator, regulatory protein of adaptative response / DNA-3-methyladenine glycosylase II [K13529; EC 3.2.2.21]
* tag (ACPL_7848): DNA-3-methyladenine glycosylase I [K01246; EC 3.2.2.20]
* mug (ACPL_1892): TDG/mug DNA glycosylase family protein [K03649; EC 3.2.2.28]
* ACPL_7174: DNA polymerase bacteriophage-type [K21929; EC 3.2.2.27]
* udgB (ACPL_939): uracil-DNA glycosylase superfamily [K21929; EC 3.2.2.27]
* xthA (ACPL_5312): exodeoxyribonuclease III [K01142; EC 3.1.11.2]
* ACPL_6791: endonuclease/exonuclease/phosphatase [K01142; EC 3.1.11.2]
* nfo (ACPL_1702): deoxyribonuclease IV [K01151; EC 3.1.21.2]
* end (ACPL_8347): deoxyribonuclease IV [K01151; EC 3.1.21.2]
* polA (ACPL_1827): DNA polymerase I [K02335; EC 2.7.7.7]
* ligA (ACPL_3138): DNA ligase (NAD+) [K01972; EC 6.5.1.2]
* ligA (ACPL_7390): NAD-dependent DNA ligase LigA [K01972; EC 6.5.1.2]
